Transport in Staphylococcus aureus 08BA02176
Subsystem of 1229492.3 (emmamglass/PATHGENN), a genome-scale metabolic model of Staphylococcus aureus 08BA02176. It holds 41 reactions.
The model file names no subsystems; reactions are grouped by the subsystem or pathway that their identifiers have in BiGG, VMH, KEGG or MetaCyc, so a group may be only a fragment of its pathway.

reaction | equation | compartment | EC | gene rule | PMID
Oxaloacetate Decarboxylase (na pump) | Oxaloacetate [extracellular] + H+ [extracellular] + 2 Na+ [extracellular] <-> 2 Na+ [cytosol] + CO2 [cytosol] + Pyruvate [cytosol] | several | - | - | -
Mg2+-Importing Atpase | Mg [extracellular] + H2O [extracellular] + ATP [cytosol] -> Mg [cytosol] + ADP [cytosol] + Phosphate [cytosol] + H+ [cytosol] | several | 3.6.3.2, 7.2.2.m | - | -
Riboflavin permease | Riboflavin [extracellular] <-> Riboflavin [cytosol] | several | - | - | -
Pyridoxine active transporter | Pyridoxol [extracellular] + H2O [cytosol] + ATP [cytosol] -> ADP [cytosol] + Phosphate [cytosol] + H+ [cytosol] + Pyridoxol [cytosol] | several | - | - | -
Chloride/Proton Antiport | 2 Cl- [extracellular] + H+ [extracellular] <-> H+ [cytosol] + 2 Cl- [cytosol] | several | - | - | -
nitrite Reductase (Menaquinole-8, periplasm) | Nitrite [extracellular] + 3 Menaquinol 8 [extracellular] + H+ [extracellular] -> 3 Menaquinone 8 [cytosol] + 2 H2O [cytosol] + NH3 [cytosol] | several | - | - | -
Trithionate Reductase | Trithionate [extracellular] + Menaquinol 8 [extracellular] <-> Sulfite [cytosol] + H2S2O3 [cytosol] + Menaquinone 8 [cytosol] | several | - | - | -
Cotransport of L-phenylalanine and H+ | 2 L-Phenylalanine [extracellular] + 2 H+ [extracellular] <-> 2 L-Phenylalanine [cytosol] + 2 H+ [cytosol] | several | - | - | -
Cotransport of L-leucine and H+ | 2 L-Leucine [extracellular] + 2 H+ [extracellular] <-> 2 H+ [cytosol] + 2 L-Leucine [cytosol] | several | - | - | -
Trans-Rxnbwi-115362.Ce.Maizeexp.Val_Val | L-Valine [extracellular] <-> L-Valine [cytosol] | several | - | - | -
nitrate transport in via proton symport | Nitrate [extracellular] + H+ [extracellular] <-> H+ [cytosol] + Nitrate [cytosol] | several | - | - | -
TRANS-RXN-227.cm | Citrulline [extracellular] <-> Citrulline [cytosol] | several | - | - | -
deoxyadenosine transport via diffusion (extracellular to periplasm) | Deoxyadenosine [extracellular] <-> Deoxyadenosine [cytosol] | several | - | - | -
Cotransport of L-methionine and H+ | 2 L-Methionine [extracellular] + 2 H+ [extracellular] <-> 2 L-Methionine [cytosol] + 2 H+ [cytosol] | several | - | - | -
JM_Cre_733 | Oxaloacetate [extracellular] + H+ [extracellular] + Citrate [extracellular] <-> Oxaloacetate [cytosol] + H+ [cytosol] + Citrate [cytosol] | several | - | - | -
manganese transport in via permease (no H+) | Mn2+ [extracellular] <-> Mn2+ [cytosol] | several | - | - | -
Nonpolar-Amino-Acid-Transporting Atpase | L-Valine [extracellular] + H2O [extracellular] + ATP [cytosol] -> ADP [cytosol] + Phosphate [cytosol] + H+ [cytosol] + L-Valine [cytosol] | several | 3.6.3.22 | - | -
Light_rxn_2 | 3 Phosphate [extracellular] + 3 ADP [cytosol] + 14 H+ [extracellular] <-> 3 H2O [cytosol] + 3 ATP [cytosol] + 11 H+ [cytosol] | several | - | - | -
deoxycytidine transport via diffusion (extracellular to periplasm) | Deoxycytidine [extracellular] <-> Deoxycytidine [cytosol] | several | - | - | -
Folate Transport (Plasma Membrane) | Folate [extracellular] <-> Folate [cytosol] | several | - | - | -
Thiamine Transport Via Abc System | Thiamin [extracellular] + H2O [extracellular] + ATP [cytosol] -> ADP [cytosol] + Phosphate [cytosol] + H+ [cytosol] + Thiamin [cytosol] | several | 7.6.2.p | - | -
ATP phosphohydrolase (polar-amino-acid-importing) | H2O [extracellular] + ATP [cytosol] + L-Tyrosine [extracellular] -> ADP [cytosol] + Phosphate [cytosol] + H+ [cytosol] + L-Tyrosine [cytosol] | several | 3.6.3.21 | - | -
Rxnbwi-115367.Ce | Co2+ [extracellular] + H2O [extracellular] + ATP [cytosol] <-> ADP [cytosol] + Phosphate [cytosol] + H+ [cytosol] + Co2+ [cytosol] | several | - | - | -
tryptophan uptake | L-Tryptophan [extracellular] <-> L-Tryptophan [cytosol] | several | - | - | -
TRANS-RXN0-240.cp | BIOT [extracellular] <-> BIOT [cytosol] | several | - | - | -
L-proline transport via diffusion (extracellular to periplasm) | L-Proline [extracellular] <-> L-Proline [cytosol] | several | - | - | -
Nicotinamide Transport | Nicotinamide [extracellular] <-> Nicotinamide [cytosol] | several | - | - | -
Light_rxn_1 | 2 NADPH [cytosol] + O2 [cytosol] + 14 H+ [cytosol] -> 2 H2O [extracellular] + 2 NADP [cytosol] + 12 H+ [extracellular] | several | - | - | -
calcium efflux  via ABC system | H2O [extracellular] + ATP [cytosol] + Ca2+ [extracellular] <-> Ca2+ [cytosol] + ADP [cytosol] + Phosphate [cytosol] + H+ [cytosol] | several | 3.6.3.-, 3.6.3.8, 7.2.2.h | - | -
L-isoleucine transport via diffusion (extracellular to periplasm) | L-Isoleucine [extracellular] <-> L-Isoleucine [cytosol] | several | - | - | -
Cotransport of L-histidine and H+ | 2 H+ [extracellular] + 2 L-Histidine [extracellular] <-> 2 H+ [cytosol] + 2 L-Histidine [cytosol] | several | - | - | -
Cotransport of L-glycine and H+ | 2 Glycine [extracellular] + 2 H+ [extracellular] <-> 2 Glycine [cytosol] + 2 H+ [cytosol] | several | - | - | -
Trans-Rxnbwi-115362.Ce.Maizeexp.Asn_Asn | L-Asparagine [extracellular] <-> L-Asparagine [cytosol] | several | - | - | -
Cotransport of L-alanine and H+ | 2 L-Alanine [extracellular] + 2 H+ [extracellular] <-> 2 L-Alanine [cytosol] + 2 H+ [cytosol] | several | - | - | -
sodium independent glutamine/arginine exchange | L-Arginine [extracellular] + L-Glutamine [extracellular] <-> L-Arginine [cytosol] + L-Glutamine [cytosol] | several | - | - | -
L-lysine transport via diffusion (extracellular to periplasm) | L-Lysine [extracellular] <-> L-Lysine [cytosol] | several | - | - | -
Cotransport of L-serine and H+ | 2 L-Serine [extracellular] + 2 H+ [extracellular] <-> 2 L-Serine [cytosol] + 2 H+ [cytosol] | several | - | - | -
Cotransport of L-cysteine and H+ | 2 H+ [extracellular] + 2 L-Cysteine [extracellular] <-> 2 H+ [cytosol] + 2 L-Cysteine [cytosol] | several | - | - | -
aspartate-glutamate peroxisomal shuttle | L-Glutamate [extracellular] + L-Aspartate [extracellular] <-> L-Glutamate [cytosol] + L-Aspartate [cytosol] | several | - | - | -
L-threonine transport via diffusion (extracellular to periplasm) | L-Threonine [extracellular] <-> L-Threonine [cytosol] | several | - | - | -
D-Glucose Transport Via Pep:Pyr Pts | D-Glucose [extracellular] + Phosphoenolpyruvate [cytosol] -> Pyruvate [cytosol] + D-glucose-6-phosphate [cytosol] | several | - | - | -